Gut microbiome atlas model msp_1046: Butanoate metabolism
Organism: Clostridium tertium (metagenomic species pangenome msp_1046)
10 reactions.
The model file names no subsystems; reactions are grouped by the subsystem or pathway that their identifiers have in BiGG, VMH, KEGG or MetaCyc, so a group may be only a fragment of its pathway.

- NAD + CoA + Butanal → NADH + H+ + Butyryl-CoA in the cytosol. butyraldehyde:NAD+ oxidoreductase (CoA-acetylating) (EC 1.2.1.10, 1.2.1.57), no gene assigned.
- Phosphate + H+ + Butyryl-CoA ⇌ CoA + Butanoylphosphate in the cytosol. Butanoyl-CoA:orthophosphate butanoyltransferase (EC 2.3.1.19), no gene assigned.
- ADP + Butanoylphosphate → ATP + H+ + Butyrate in the cytosol. ATP:butyrate 1-phosphotransferase (EC 2.7.2.7), no gene assigned.
- NADH + H+ + 4-Oxobutanoate → NAD + 4-Hydroxybutanoate in the cytosol. 4-Hydroxybutanoate:NAD+ oxidoreductase (EC 1.1.1.61), no gene assigned.
- Acetyl-CoA + 4-Hydroxybutanoate ⇌ Acetate + 4-Hydroxybutyryl-CoA in the cytosol. acetyl-CoA: 4-hydroxybutanoate CoA transferase (EC 2.8.3.-), no gene assigned.
- 4-Hydroxybutyryl-CoA ⇌ H2O + 3-Butenoyl-CoA in the cytosol. 4-hydroxybutyryl-CoA dehydratase (EC 4.2.1.120), no gene assigned.
- 3-Butenoyl-CoA ⇌ Crotonyl-CoA in the cytosol. Vinylacetyl-CoA delta3-delta2-isomerase (EC 5.3.3.3), no gene assigned.
- NADH + H+ + Butanal → NAD + n-Butanol in the cytosol. rxn02527 (EC 1.1.1.-), no gene assigned.
- NADPH + H+ + Butanal ⇌ NADP + n-Butanol in the cytosol. rxn02528 (EC 1.1.1.-), no gene assigned.
- H2O + NAD + 3-Butyn-1-al → NADH + 2 H+ + 3-Butynoate in the cytosol. 3-Butyn-1-al:NAD+ oxidoreductase (EC 1.2.1.3), no gene assigned.